# C5-Branched dibasic acid metabolism - Mycobacterium sp. MS1601
KEGG pathway myw00660
Organism: Mycobacterium sp. MS1601 (Prokaryotes > Bacteria > Actinomycetota > Mycobacterium)
Genes are placed on KEGG's reference pathway by orthology. The organism may not use every step.
Only part of this genome's gene assignments is listed here.
Class: Metabolism > Carbohydrate metabolism

Reactions:
- D-erythro-3-Methylmalate <=> 2-Oxobutanoate. 2-Oxobutanoate + CO2 + NADH + H+ <=> D-erythro-3-Methylmalate + NAD+ (R00994, EC 1.1.1.85). Catalysed by 3-isopropylmalate dehydrogenase: BVC93_00065.
- Pyruvate => Parapyruvate. Parapyruvate <=> 2 Pyruvate (R00008, EC 4.1.3.17). Catalysed by 4-hydroxy-4-methyl-2-oxoglutarate aldolase: BVC93_14390.
- Pyruvate => (S)-2-Acetolactate. (S)-2-Acetolactate + CO2 <=> 2 Pyruvate (R00226, EC 2.2.1.6). Catalysed by acetolactate synthase I/II/III large subunit: BVC93_19865.
- Itaconate <=> Itaconyl-CoA. ATP + Itaconate + CoA <=> ADP + Orthophosphate + Itaconyl-CoA (R02404, EC 6.2.1.5). Catalysed by succinyl-CoA synthetase alpha subunit: BVC93_06575; succinyl-CoA synthetase beta subunit: BVC93_06580.
